AGORA2 Escherichia coli DEC1E: Cell wall biosynthesis
Organism: Escherichia coli DEC1E
39 reactions and 36 genes.

1. R07384 (CDPEAS)
   CMP + 2 H+ + Plasmenylethanolamine ⇌ 1-Alkenyl-2-acylglycerol + CDP-ethanolamine(1-)  (cytosol)
   Genes: WP_000964130.1 or BF02_RS22370

2. Ethanolamine ammonia-lyase (ETHAAL), EC 4.3.1.7
   Ethanolamine → Acetaldehyde + Ammonium  (cytosol)
   Genes: BF02_RS10185 or (BF02_RS10190 or WP_000372324.1) or (WP_000423742.1 or BF02_RS17120)

3. Ethanolamine phosphorylase (ETHAP), EC 4.99.1.-
   Ethanolamine + phosphate → (2-Aminoethyl)phosphonate + Hydrogen peroxide  (cytosol)
   Genes: BF02_RS05620

4. glucosamine-1-phosphate N-acetyltransferase (G1PACT), EC 2.3.1.157
   Acetyl-CoA + D-Glucosamine 1-phosphate → N-Acetyl-D-glucosamine 1-phosphate + CoA + H+  (cytosol)
   Genes: 868137.3.4446_5_4.peg

5. glutamine synthetase (uaaAgld) (GLNSP1), EC 6.3.1.2
   ATP + Ammonium + Undecaprenyl-diphospho-N-acetylmuramoyl-(N-acetylglucosamine)-L-alanyl-D-glutamyl-L-lysyl-D-alanyl-D-alanine → ADP + H+ + phosphate + Undecaprenyl-diphospho-N-acetylmuramoyl-(N-acetylglucosamine)-L-alanyl-D-glutaminyl-L-lysyl-D-alanyl-D-alanine  (cytosol)
   Genes: BF02_RS02845

6. 3-hydroxybutyryl-CoA dehydrogenase (HBCD), EC 1.1.1.157
   3-hydroxyadipyl-CoA + NAD+ → 2 H+ + NADH + 3-Oxoadipyl-CoA  (cytosol)

7. Hexadecanoyl(palmitoyl)-glycerol-3-phosphate O-acyltransferase (HDG3PACT)
   Glycerol 3-phosphate + fa6coa,Iso-C16:0 CoA Isohexadecanoyl-CoA ⇌ 1-hexadecanoyl-sn-glycerol 3-phosphate + CoA  (cytosol)
   Genes: (BF02_RS01890 or WP_001272796.1) or (BF02_RS06950 and BF02_RS17495)

8. phosphoglucosamine mutase (PGAMT), EC 5.4.2.10
   D-Glucosamine 1-phosphate ⇌ D-Glucosamine 6-phosphate  (cytosol)
   Genes: 868137.3.3823_3.peg

9. Stearoyl-glycerol-3-phosphate O-acyltransferase (SGAT)
   Glycerol 3-phosphate + Stearoyl-CoA (n-C18:0CoA) → 1-octadecanoyl-sn-glycerol 3-phosphate + CoA  (cytosol)
   Genes: (BF02_RS01890 or WP_001272796.1) or (BF02_RS17495 and BF02_RS06950)

10. Tetradecanoyl-CoA(myristoyl)-glycerol-3-phosphate O-acyltransferase (TDG3PACT)
   Glycerol 3-phosphate + Tetradecanoyl-CoA (n-C14:0CoA) ⇌ 1-tetradecanoyl-sn-glycerol 3-phosphate + CoA  (cytosol)
   Genes: (BF02_RS01890 or WP_001272796.1) or (BF02_RS17495 and BF02_RS06950)

11. dTDP-4-amino-4,6-dideoxy-D-glucose transaminase (TDPAGTA), EC 2.6.1.59
   dTDP-4-dehydro-6-deoxy-alpha-D-glucose(2-) + L-glutamate → 2-Oxoglutarate + dTDP-4-amino-4,6-dideoxy-D-galactose  (cytosol)
   Genes: BF02_RS03330

12. dTDP-4-amino-4,6-dideoxy-D-glucose acetyltransferase (TDPADGAT), EC 2.3.1.210
   Acetyl-CoA + dTDP-4-amino-4,6-dideoxy-D-galactose → CoA + dTDP-4-acetamido-4,6-dideoxy-D-galactose + H+  (cytosol)
   Genes: BF02_RS03335

13. DTDP-4-Dehydrorhamnose 3, 5-Epimerase (TDPDRE), EC 5.1.3.13
   dTDP-4-dehydro-6-deoxy-alpha-D-glucose(2-) → dTDP-4-dehydro-6-deoxy-L-mannose(2-)  (cytosol)

14. myristoyl-lipoteichoic acid synthesis (n=24), linked, N-acetylglucosamine substituted (TECA5S140), EC 2.7.8.-
   Myristoyllipoteichoic acid (n=24), linked, unsubstituted + 24 UDP-N-acetyl-alpha-D-glucosamine(2-) ⇌ 24 H+ + Myristoyllipoteichoic acid (n=24), linked, N-acetyl-D-glucosamine + 24 UDP  (cytosol)
   Genes: BF02_RS03365

15. palmitoyl-lipoteichoic acid synthesis (n=24), linked, N-acetylglucosamine substituted (TECA5S160), EC 2.7.8.-
   Palmitoyllipoteichoic acid (n=24), linked, unsubstituted + 24 UDP-N-acetyl-alpha-D-glucosamine(2-) ⇌ 24 H+ + Palmitoyllipoteichoic acid (n=24), linked, N-acetyl-D-glucosamine + 24 UDP  (cytosol)
   Genes: BF02_RS03365

16. stearoyl-lipoteichoic acid synthesis (n=24), linked, N-acetylglucosamine substituted (TECA5S180), EC 2.7.8.-
   Stearoyllipoteichoic acid (n=24), linked, unsubstituted + 24 UDP-N-acetyl-alpha-D-glucosamine(2-) ⇌ 24 H+ + Stearoyllipoteichoic acid (n=24), linked, N-acetyl-D-glucosamine + 24 UDP  (cytosol)
   Genes: BF02_RS03365

17. anteisopentadecanoyl-lipoteichoic acid synthesis (n=24), linked, N-acetylglucosamine substituted (TECA5SAI15), EC 2.7.8.-
   Anteisopentadecanoyllipoteichoic acid (n=24), linked, unsubstituted + 24 UDP-N-acetyl-alpha-D-glucosamine(2-) ⇌ Anteisopentadecanoyllipoteichoic acid (n=24), linked, N-acetyl-D-glucosamine + 24 H+ + 24 UDP  (cytosol)
   Genes: BF02_RS03365

18. anteisoheptadecanoyl-lipoteichoic acid synthesis (n=24), linked, N-acetylglucosamine substituted (TECA5SAI17), EC 2.7.8.-
   Anteisoheptadecanoyllipoteichoic acid (n=24), linked, unsubstituted + 24 UDP-N-acetyl-alpha-D-glucosamine(2-) ⇌ Anteisoheptadecanoyllipoteichoic acid (n=24), linked, N-acetyl-D-glucosamine + 24 H+ + 24 UDP  (cytosol)
   Genes: BF02_RS03365

19. isotetradecanoyl-lipoteichoic acid synthesis (n=24), linked, N-acetylglucosamine substituted (TECA5SI14), EC 2.7.8.-
   Isotetradecanoyllipoteichoic acid (n=24), linked, unsubstituted + 24 UDP-N-acetyl-alpha-D-glucosamine(2-) ⇌ 24 H+ + Isotetradecanoyllipoteichoic acid (n=24), linked, N-acetyl-D-glucosamine + 24 UDP  (cytosol)
   Genes: BF02_RS03365

20. isopentadecanoyl-lipoteichoic acid synthesis (n=24), linked, N-acetylglucosamine substituted (TECA5SI15), EC 2.7.8.-
   Isopentadecanoyllipoteichoic acid (n=24), linked, unsubstituted + 24 UDP-N-acetyl-alpha-D-glucosamine(2-) ⇌ 24 H+ + Isopentadecanoyllipoteichoic acid (n=24), linked, N-acetyl-D-glucosamine + 24 UDP  (cytosol)
   Genes: BF02_RS03365

21. isohexadecanoyl-lipoteichoic acid synthesis (n=24), linked, N-acetylglucosamine substituted (TECA5SI16), EC 2.7.8.-
   Isohexadecanoyllipoteichoic acid (n=24), linked, unsubstituted + 24 UDP-N-acetyl-alpha-D-glucosamine(2-) ⇌ 24 H+ + Isohexadecanoyllipoteichoic acid (n=24), linked, N-acetyl-D-glucosamine + 24 UDP  (cytosol)
   Genes: BF02_RS03365

22. isoheptadecanoyl-lipoteichoic acid synthesis (n=24), linked, N-acetylglucosamine substituted (TECA5SI17), EC 2.7.8.-
   Isoheptadecanoyllipoteichoic acid (n=24), linked, unsubstituted + 24 UDP-N-acetyl-alpha-D-glucosamine(2-) ⇌ 24 H+ + Isoheptadecanoyllipoteichoic acid (n=24), linked, N-acetyl-D-glucosamine + 24 UDP  (cytosol)
   Genes: BF02_RS03365

23. UDP-N-acetylenolpyruvoylglucosamine reductase (UAPGR), EC 1.1.1.158
   H+ + NADPH + UDP-N-acetyl-3-O-(1-carboxyvinyl)-D-glucosamine → NADP+ + UDP-N-acetylmuramate  (cytosol)
   Genes: BF02_RS02270 or WP_001016654.1

24. UDP-N-acetylmuramoyl-L-alanine synthetase (UAMAS), EC 6.3.2.8
   L-alanine + ATP + UDP-N-acetylmuramate → ADP + H+ + phosphate + UDP-N-acetylmuramoyl-L-alanine  (cytosol)
   Genes: BF02_RS22350 or (WP_000919226.1 or WP_000030920.1)

25. UDP-N-acetylmuramoyl-L-alanyl-D-glutamate synthetase (UAMAGS), EC 6.3.2.9
   ATP + D-Glutamate + UDP-N-acetylmuramoyl-L-alanine → ADP + H+ + phosphate + UDP-N-acetylmuramoyl-L-alanyl-D-glutamate  (cytosol)
   Genes: BF02_RS22365

26. UDP-N-acetylmuramoyl-L-alanyl-D-glutamate:L-lysine ligase (AMAGLL)
   ATP + L-lysine + UDP-N-acetylmuramoyl-L-alanyl-D-glutamate ⇌ ADP + H+ + phosphate + UDP-N-acetylmuramoyl-L-alanyl-alpha-D-glutamyl-L-lysine  (cytosol)
   Genes: BF02_RS07980 or WP_000192755.1

27. UDP-N-acetylmuramoyl-L-alanyl-D-glutamyl-meso-2,6-diaminopimelate synthetase (UAAGDS), EC 6.3.2.13
   meso-2,6-Diaminoheptanedioate + ATP + UDP-N-acetylmuramoyl-L-alanyl-D-glutamate → ADP + H+ + phosphate + UDP-N-acetylmuramoyl-L-alanyl-D-gamma-glutamyl-meso-2,6-diaminopimelate  (cytosol)
   Genes: BF02_RS22380

28. UDP-N-acetylmuramoyl-L-alanyl-D-glutamyl-meso-2,6-diaminopimeloyl-D-alanyl-D-alanine synthetase (UGMDDS), EC 6.3.2.15
   D-Alanyl-D-alanine + ATP + UDP-N-acetylmuramoyl-L-alanyl-D-gamma-glutamyl-meso-2,6-diaminopimelate → ADP + H+ + phosphate + UDP-N-acetylmuramoyl-L-alanyl-D-glutamyl-meso-2,6-diaminopimeloyl-D-alanyl-D-alanine  (cytosol)

29. phospho-N-acetylmuramoyl-pentapeptide-transferase (meso-2,6-diaminopimelate) (PAPPT3), EC 2.7.8.13
   Undecaprenyl phosphate + UDP-N-acetylmuramoyl-L-alanyl-D-glutamyl-meso-2,6-diaminopimeloyl-D-alanyl-D-alanine → Undecaprenyl-diphospho-N-acetylmuramoyl-L-alanyl-D-glutamyl-meso-2,6-diaminopimeloyl-D-alanyl-D-alanine + UMP  (cytosol)
   Genes: BF02_RS22370 or WP_000964130.1

30. UDP-N-acetylglucosamine-N-acetylmuramyl-(pentapeptide)pyrophosphoryl-undecaprenol N-acetylglucosamine transferase (UAGPT3), EC 2.4.1.227
   UDP-N-acetyl-alpha-D-glucosamine(2-) + Undecaprenyl-diphospho-N-acetylmuramoyl-L-alanyl-D-glutamyl-meso-2,6-diaminopimeloyl-D-alanyl-D-alanine → H+ + Undecaprenyl-diphospho-N-acetylmuramoyl-(N-acetylglucosamine)-L-ala-D-glu-meso-2,6-diaminopimeloyl-D-ala-D-ala + UDP  (cytosol)
   Genes: WP_000016564.1 or BF02_RS22355

31. glutamine synthetase (uaagmda) (GLNSP3), EC 6.3.1.2
   ATP + Ammonium + Undecaprenyl-diphospho-N-acetylmuramoyl-(N-acetylglucosamine)-L-ala-D-glu-meso-2,6-diaminopimeloyl-D-ala-D-ala → ADP + H+ + phosphate + Undecaprenyl-diphospho-N-acetylmuramoyl-(N-acetylglucosamine)-L-alanyl-D-glutaminyl-meso-2,6-diaminopimeloyl-D-alanyl-D-alanine  (cytosol)
   Genes: BF02_RS02845

32. Peptidoglycan subunit synthesis (PEPGLY)
   Peptidoglycan polymer (n-1 subunits) + H+ + Undecaprenyl-diphospho-N-acetylmuramoyl-(N-acetylglucosamine)-L-ala-D-glu-meso-2,6-diaminopimeloyl-D-ala-D-ala → Peptidoglycan polymer (n subunits) + CO2 + Undecaprenyl diphosphate  (cytosol)
   Genes: BF02_RS05515 or BF02_RS22085

33. undecaprenyl-diphosphatase (UDCPDP), EC 3.6.1.27
   H2O + Undecaprenyl diphosphate → H+ + phosphate + Undecaprenyl phosphate  (cytosol)
   Genes: WP_000892317.1 or WP_001296428.1 or BF02_RS06960

34. UDP-N-acetylglucosamine:undecaprenylphosphate N-acetylglucosamine -1-phosphate transferase (ACGAMT), EC 2.7.8.33
   UDP-N-acetyl-alpha-D-glucosamine(2-) + Undecaprenyl phosphate → UMP + Undecaprenyl diphospho N-acetyl-glucosamine  (cytosol)
   Genes: BF02_RS03365

35. phospho-N-acetylmuramoyl-pentapeptide-transferase (gamma-glutamate) (PAPPT2), EC 2.7.8.13
   UDP-N-acetylmuramoyl-L-alanyl-gamma-D-glutamyl-L-lysyl-D-alanyl-D-alanine + Undecaprenyl phosphate → Undecaprenyl-diphospho-N-acetylmuramoyl-L-alanyl-gamma-D-glutamyl-L-lysyl-D-alanyl-D-alanine + UMP  (cytosol)
   Genes: BF02_RS22370 or WP_000964130.1

36. UDP-N-acetylglucosamine-N-acetylmuramyl-(pentapeptide)pyrophosphoryl-undecaprenol N-acetylglucosamine transferase (UAGPT2), EC 2.4.1.227
   Undecaprenyl-diphospho-N-acetylmuramoyl-L-alanyl-gamma-D-glutamyl-L-lysyl-D-alanyl-D-alanine + UDP-N-acetyl-alpha-D-glucosamine(2-) → H+ + Undecaprenyl-diphospho-N-acetylmuramoyl-(N-acetylglucosamine)-L-alanyl-gamma-D-glutamyl-L-lysyl-D-alanyl-D-alanine + UDP  (cytosol)
   Genes: WP_000016564.1 or BF02_RS22355

37. glutamine synthetase (uaaGgla) (GLNSP2), EC 6.3.1.2
   ATP + Ammonium + Undecaprenyl-diphospho-N-acetylmuramoyl-(N-acetylglucosamine)-L-alanyl-gamma-D-glutamyl-L-lysyl-D-alanyl-D-alanine → ADP + H+ + phosphate + Undecaprenyl-diphospho-N-acetylmuramoyl-(N-acetylglucosamine)-L-alanyl-D-isoglutaminyl-L-lysyl-D-alanyl-D-alanine  (cytosol)
   Genes: BF02_RS02845

38. Undecaprenyl diphosphate synthase (UDCPDPS), EC 2.5.1.31
   Farnesyl diphosphate + 8 Isopentenyl diphosphate → 8 Diphosphate + Undecaprenyl diphosphate  (cytosol)
   Genes: BF02_RS21955

39. URFGTT, EC 2.1.1.-
   2-Octaprenyl-6-methoxy-1,4-benzoquinone + S-Adenosyl-L-methionine → 2-Octaprenyl-3-methyl-6-methoxy-1,4-benzoquinone + S-Adenosyl-L-homocysteine + H+  (cytosol)
   Genes: 868137.3.4558_13.peg

Genes: BF02_RS03365, BF02_RS07980, WP_000192755.1, WP_000964130.1, BF02_RS22370, BF02_RS10185, BF02_RS10190, WP_000372324.1, WP_000423742.1, BF02_RS17120, BF02_RS05620, 868137.3.4446_5_4.peg, BF02_RS02845, BF02_RS01890, WP_001272796.1, BF02_RS06950, BF02_RS17495, BF02_RS05515, BF02_RS22085, 868137.3.3823_3.peg, BF02_RS03335, BF02_RS03330, BF02_RS22380, WP_000016564.1, BF02_RS22355, BF02_RS22365, BF02_RS22350, WP_000919226.1, WP_000030920.1, BF02_RS02270, WP_001016654.1, WP_000892317.1, WP_001296428.1, BF02_RS06960, BF02_RS21955, 868137.3.4558_13.peg